Retinol metabolism in Acinetobacter beijerinckii CIP 110307
Subsystem of 1217648.3 (emmamglass/ProbioticsAndWomensHealth), a genome-scale metabolic model of Acinetobacter beijerinckii CIP 110307. It holds 3 reactions and 8 genes.
The model file names no subsystems; reactions are grouped by the subsystem or pathway that their identifiers have in BiGG, VMH, KEGG or MetaCyc, so a group may be only a fragment of its pathway.
The model names genes by KEGG entries, such as ads:FPL17_06590. These are probably homologs, not this organism's own genes.

- Retinol + NAD <-> Retinal + NADH + H+ in the cytosol. Retinol Dehydrogenase (EC 1.1.1.1, 1.1.1.105), encoded by ads:FPL17_06590 or bcg:BCG9842_B1741 or ads:FPL17_04755 or hya:HY04AAS1_1631 or ads:FPL17_18750 or reh:H16_B1699 or ret:RHE_CH00460.
- NADP + Retinol <-> NADPH + H+ + Retinal in the cytosol. Retinol: Nadp+ Oxidoreductase (EC 1.1.1.-, 1.1.1.300), encoded by kak:Kalk_16770.
- 9-cis-Retinol + NADP <-> 9-cis-Retinal + NADPH + H+ in the cytosol. rxn11894 (EC 1.1.1.-), encoded by kak:Kalk_16770.